A KEGG organism pathway
Organism: Stutzerimonas stutzeri DSM 10701 (Prokaryotes > Bacteria > other Gammaproteobacteria > Stutzerimonas)
Projected from a reference pathway through KEGG orthologs, so not all of it need apply to this organism.

Reaction sequence 1:
1) Pyruvate => (S)-2-Acetolactate. (S)-2-Acetolactate + CO2 <=> 2 Pyruvate (R00226, EC 2.2.1.6). Catalysed by acetolactate synthase I/II/III large subunit: PSJM300_04315, PSJM300_13315; acetolactate synthase I/III small subunit: ilvH (PSJM300_04320).
2) (S)-2-Acetolactate <=> 3-Hydroxy-3-methyl-2-oxobutanoic acid (R05071, EC 1.1.1.86). Catalysed by ketol-acid reductoisomerase: PSJM300_04325.
3) 3-Hydroxy-3-methyl-2-oxobutanoic acid => (R)-2,3-Dihydroxy-3-methylbutanoate. (R)-2,3-Dihydroxy-3-methylbutanoate + NADP+ <=> 3-Hydroxy-3-methyl-2-oxobutanoic acid + NADPH + H+ (R04440, EC 1.1.1.86). Catalysed by ketol-acid reductoisomerase: PSJM300_04325.
  Alternative to steps 2-3: (S)-2-Acetolactate => (R)-2,3-Dihydroxy-3-methylbutanoate. (R)-2,3-Dihydroxy-3-methylbutanoate + NADP+ <=> (S)-2-Acetolactate + NADPH + H+ (R04439, EC 1.1.1.86). Catalysed by ketol-acid reductoisomerase: PSJM300_04325.
4) (R)-2,3-Dihydroxy-3-methylbutanoate => 3-Methyl-2-oxobutanoic acid. (R)-2,3-Dihydroxy-3-methylbutanoate <=> 3-Methyl-2-oxobutanoic acid + H2O (R04441, EC 4.2.1.9). Catalysed by dihydroxy-acid dehydratase: PSJM300_01405.
5) 3-Methyl-2-oxobutanoic acid <=> L-Valine. L-Valine + 2-Oxoglutarate <=> 3-Methyl-2-oxobutanoic acid + L-Glutamate (R01214, EC 2.6.1.42). Catalysed by branched-chain amino acid aminotransferase: PSJM300_02135.
6) New starting compound: 2-Oxobutanoate => (S)-2-Aceto-2-hydroxybutanoate. Pyruvate + 2-Oxobutanoate <=> (S)-2-Aceto-2-hydroxybutanoate + CO2 (R08648, EC 2.2.1.6). Catalysed by acetolactate synthase I/II/III large subunit: PSJM300_04315, PSJM300_13315; acetolactate synthase I/III small subunit: ilvH.
7) (S)-2-Aceto-2-hydroxybutanoate <=> (R)-3-Hydroxy-3-methyl-2-oxopentanoate (R05069, EC 1.1.1.86). Catalysed by ketol-acid reductoisomerase: PSJM300_04325.
8) (R)-3-Hydroxy-3-methyl-2-oxopentanoate => (R)-2,3-Dihydroxy-3-methylpentanoate. (R)-2,3-Dihydroxy-3-methylpentanoate + NADP+ <=> (R)-3-Hydroxy-3-methyl-2-oxopentanoate + NADPH + H+ (R05068, EC 1.1.1.86). Catalysed by ketol-acid reductoisomerase: PSJM300_04325.
9) (R)-2,3-Dihydroxy-3-methylpentanoate => (S)-3-Methyl-2-oxopentanoic acid. (R)-2,3-Dihydroxy-3-methylpentanoate <=> (S)-3-Methyl-2-oxopentanoic acid + H2O (R05070, EC 4.2.1.9). Catalysed by dihydroxy-acid dehydratase: PSJM300_01405.
10) (S)-3-Methyl-2-oxopentanoic acid <=> L-Isoleucine. L-Isoleucine + 2-Oxoglutarate <=> (S)-3-Methyl-2-oxopentanoic acid + L-Glutamate (R02199, EC 2.6.1.42). Catalysed by branched-chain amino acid aminotransferase: PSJM300_02135.

Reaction sequence 2:
1) L-Aspartate => 4-Phospho-L-aspartate. ATP + L-Aspartate <=> ADP + 4-Phospho-L-aspartate (R00480, EC 2.7.2.4). Catalysed by aspartate kinase: PSJM300_01230, PSJM300_06275.
2) 4-Phospho-L-aspartate => L-Aspartate 4-semialdehyde. L-Aspartate 4-semialdehyde + Orthophosphate + NADP+ <=> 4-Phospho-L-aspartate + NADPH + H+ (R02291, EC 1.2.1.11). Catalysed by aspartate-semialdehyde dehydrogenase: PSJM300_06985.
3) L-Aspartate 4-semialdehyde => (2S,4S)-4-Hydroxy-2,3,4,5-tetrahydrodipicolinate. L-Aspartate 4-semialdehyde + Pyruvate <=> (2S,4S)-4-Hydroxy-2,3,4,5-tetrahydrodipicolinate + H2O (R10147, EC 4.3.3.7). Catalysed by 4-hydroxy-tetrahydrodipicolinate synthase: PSJM300_07395.
4) (2S,4S)-4-Hydroxy-2,3,4,5-tetrahydrodipicolinate => 2,3,4,5-Tetrahydrodipicolinate. 2,3,4,5-Tetrahydrodipicolinate + NAD+ + H2O <=> (2S,4S)-4-Hydroxy-2,3,4,5-tetrahydrodipicolinate + NADH + H+ (R04198, EC 1.17.1.8). Catalysed by 4-hydroxy-tetrahydrodipicolinate reductase: PSJM300_15450. Alternatively: 2,3,4,5-Tetrahydrodipicolinate + NADP+ + H2O <=> (2S,4S)-4-Hydroxy-2,3,4,5-tetrahydrodipicolinate + NADPH + H+ (R04199, EC 1.17.1.8). Catalysed by 4-hydroxy-tetrahydrodipicolinate reductase: PSJM300_15450.
5) 2,3,4,5-Tetrahydrodipicolinate => N-Succinyl-2-L-amino-6-oxoheptanedioate. Succinyl-CoA + 2,3,4,5-Tetrahydrodipicolinate + H2O <=> CoA + N-Succinyl-2-L-amino-6-oxoheptanedioate (R04365, EC 2.3.1.117). Catalysed by 2,3,4,5-tetrahydropyridine-2,6-dicarboxylate N-succinyltransferase: PSJM300_07165.
6) N-Succinyl-2-L-amino-6-oxoheptanedioate => N-Succinyl-LL-2,6-diaminoheptanedioate. N-Succinyl-LL-2,6-diaminoheptanedioate + 2-Oxoglutarate <=> N-Succinyl-2-L-amino-6-oxoheptanedioate + L-Glutamate (R04475, EC 2.6.1.17). Catalysed by acetylornithine/N-succinyldiaminopimelate aminotransferase: PSJM300_12230; N-succinyldiaminopimelate aminotransferase: PSJM300_07190.
7) N-Succinyl-LL-2,6-diaminoheptanedioate => LL-2,6-Diaminoheptanedioate. N-Succinyl-LL-2,6-diaminoheptanedioate + H2O <=> Succinate + LL-2,6-Diaminoheptanedioate (R02734, EC 3.5.1.18). Catalysed by succinyl-diaminopimelate desuccinylase: PSJM300_07140.
8) LL-2,6-Diaminoheptanedioate <=> meso-2,6-Diaminoheptanedioate (R02735, EC 5.1.1.7). Catalysed by diaminopimelate epimerase: dapF (PSJM300_02465).
9) meso-2,6-Diaminoheptanedioate => L-Lysine. meso-2,6-Diaminoheptanedioate <=> L-Lysine + CO2 (R00451, EC 4.1.1.20). Catalysed by diaminopimelate decarboxylase: PSJM300_02470.

Reaction sequence 3:
1) 5-Phospho-alpha-D-ribose 1-diphosphate => 1-(5-Phospho-D-ribosyl)-ATP. 1-(5-Phospho-D-ribosyl)-ATP + Diphosphate <=> ATP + 5-Phospho-alpha-D-ribose 1-diphosphate (R01071, EC 2.4.2.17). Catalysed by ATP phosphoribosyltransferase: hisG (PSJM300_03880); ATP phosphoribosyltransferase regulatory subunit: hisZ (PSJM300_15700).
2) 1-(5-Phospho-D-ribosyl)-ATP => Phosphoribosyl-AMP. 1-(5-Phospho-D-ribosyl)-ATP + H2O <=> Phosphoribosyl-AMP + Diphosphate (R04035, EC 3.6.1.31). Catalysed by phosphoribosyl-ATP pyrophosphohydrolase: hisE (PSJM300_17855).
3) Phosphoribosyl-AMP => 5-(5-Phospho-D-ribosylaminoformimino)-1-(5-phosphoribosyl)-imidazole-4-carboxamide. Phosphoribosyl-AMP + H2O <=> 5-(5-Phospho-D-ribosylaminoformimino)-1-(5-phosphoribosyl)-imidazole-4-carboxamide (R04037, EC 3.5.4.19). Catalysed by phosphoribosyl-AMP cyclohydrolase: hisI (PSJM300_17850).
4) 5-(5-Phospho-D-ribosylaminoformimino)-1-(5-phosphoribosyl)-imidazole-4-carboxamide <=> N-(5'-Phospho-D-1'-ribulosylformimino)-5-amino-1-(5''-phospho-D-ribosyl)-4-imidazolecarboxamide (R04640, EC 5.3.1.16). Catalysed by phosphoribosylformimino-5-aminoimidazole carboxamide ribotide isomerase: PSJM300_18215.
5) N-(5'-Phospho-D-1'-ribulosylformimino)-5-amino-1-(5''-phospho-D-ribosyl)-4-imidazolecarboxamide => D-erythro-1-(Imidazol-4-yl)glycerol 3-phosphate. N-(5'-Phospho-D-1'-ribulosylformimino)-5-amino-1-(5''-phospho-D-ribosyl)-4-imidazolecarboxamide + L-Glutamine <=> D-erythro-1-(Imidazol-4-yl)glycerol 3-phosphate + 1-(5'-Phosphoribosyl)-5-amino-4-imidazolecarboxamide + L-Glutamate (R04558, EC 4.3.2.10). Catalysed by imidazole glycerol-phosphate synthase subunit HisF: PSJM300_18210; imidazole glycerol-phosphate synthase subunit HisH: hisH (PSJM300_18225).
6) D-erythro-1-(Imidazol-4-yl)glycerol 3-phosphate => 3-(Imidazol-4-yl)-2-oxopropyl phosphate. D-erythro-1-(Imidazol-4-yl)glycerol 3-phosphate <=> 3-(Imidazol-4-yl)-2-oxopropyl phosphate + H2O (R03457, EC 4.2.1.19). Catalysed by imidazoleglycerol-phosphate dehydratase: hisB (PSJM300_18230).
7) 3-(Imidazol-4-yl)-2-oxopropyl phosphate => L-Histidinol phosphate. L-Histidinol phosphate + 2-Oxoglutarate <=> 3-(Imidazol-4-yl)-2-oxopropyl phosphate + L-Glutamate (R03243, EC 2.6.1.9). Catalysed by histidinol-phosphate aminotransferase: PSJM300_03890, PSJM300_11405.
8) L-Histidinol phosphate => L-Histidinol. L-Histidinol phosphate + H2O <=> L-Histidinol + Orthophosphate (R03013, EC 3.1.3.15). Catalysed by histidinol-phosphatase: PSJM300_17625.
9) L-Histidinol => L-Histidinal. L-Histidinol + NAD+ <=> L-Histidinal + NADH + H+ (R03012, EC 1.1.1.23). Catalysed by histidinol dehydrogenase: hisD (PSJM300_03885).
10) L-Histidinal => L-Histidine. L-Histidinal + H2O + NAD+ <=> L-Histidine + NADH + H+ (R01163, EC 1.1.1.23). Catalysed by histidinol dehydrogenase: hisD.

Reaction sequence 4:
1) Phosphoenolpyruvate + D-Erythrose 4-phosphate => 2-Dehydro-3-deoxy-D-arabino-heptonate 7-phosphate. Phosphoenolpyruvate + D-Erythrose 4-phosphate + H2O <=> 2-Dehydro-3-deoxy-D-arabino-heptonate 7-phosphate + Orthophosphate (R01826, EC 2.5.1.54). Catalysed by 3-deoxy-7-phosphoheptulonate synthase: PSJM300_06140, PSJM300_06210, PSJM300_11515.
2) 2-Dehydro-3-deoxy-D-arabino-heptonate 7-phosphate => 3-Dehydroquinate. 2-Dehydro-3-deoxy-D-arabino-heptonate 7-phosphate <=> 3-Dehydroquinate + Orthophosphate (R03083, EC 4.2.3.4). Catalysed by 3-dehydroquinate synthase: aroB (PSJM300_02735).
3) 3-Dehydroquinate => 3-Dehydroshikimate. 3-Dehydroquinate <=> 3-Dehydroshikimate + H2O (R03084, EC 4.2.1.10). Catalysed by 3-dehydroquinate dehydratase II: PSJM300_04260.
4) 3-Dehydroshikimate => Shikimate. Shikimate + NADP+ <=> 3-Dehydroshikimate + NADPH + H+ (R02413, EC 1.1.1.25). Catalysed by shikimate dehydrogenase: aroE (PSJM300_00245).
5) Shikimate => Shikimate 3-phosphate. ATP + Shikimate <=> ADP + Shikimate 3-phosphate (R02412, EC 2.7.1.71). Catalysed by shikimate kinase: PSJM300_02730.
6) Shikimate 3-phosphate => 5-O-(1-Carboxyvinyl)-3-phosphoshikimate. Phosphoenolpyruvate + Shikimate 3-phosphate <=> Orthophosphate + 5-O-(1-Carboxyvinyl)-3-phosphoshikimate (R03460, EC 2.5.1.19). Catalysed by cyclohexadieny/prephenate dehydrogenase / 3-phosphoshikimate 1-carboxyvinyltransferase: PSJM300_11400.
7) 5-O-(1-Carboxyvinyl)-3-phosphoshikimate => Chorismate. 5-O-(1-Carboxyvinyl)-3-phosphoshikimate <=> Chorismate + Orthophosphate (R01714, EC 4.2.3.5). Catalysed by chorismate synthase: PSJM300_11335.

Reaction sequence 5:
1) Chorismate => Anthranilate. Chorismate + Ammonia <=> Anthranilate + Pyruvate + H2O (R00985, EC 4.1.3.27). Catalysed by anthranilate synthase component I: PSJM300_03365; anthranilate synthase component II: PSJM300_03370. Alternatively: Chorismate + L-Glutamine <=> Anthranilate + Pyruvate + L-Glutamate (R00986, EC 4.1.3.27). Catalysed by anthranilate synthase component I: PSJM300_03365; anthranilate synthase component II: PSJM300_03370.
2) Anthranilate => N-(5-Phospho-D-ribosyl)anthranilate. N-(5-Phospho-D-ribosyl)anthranilate + Diphosphate <=> Anthranilate + 5-Phospho-alpha-D-ribose 1-diphosphate (R01073, EC 2.4.2.18). Catalysed by anthranilate phosphoribosyltransferase: trpD (PSJM300_03375).
3) N-(5-Phospho-D-ribosyl)anthranilate <=> 1-(2-Carboxyphenylamino)-1-deoxy-D-ribulose 5-phosphate (R03509, EC 5.3.1.24). Catalysed by phosphoribosylanthranilate isomerase: PSJM300_07000.
4) 1-(2-Carboxyphenylamino)-1-deoxy-D-ribulose 5-phosphate => Indoleglycerol phosphate. 1-(2-Carboxyphenylamino)-1-deoxy-D-ribulose 5-phosphate <=> Indoleglycerol phosphate + CO2 + H2O (R03508, EC 4.1.1.48). Catalysed by indole-3-glycerol phosphate synthase: trpC (PSJM300_03380).
5) Indoleglycerol phosphate => L-Tryptophan. L-Serine + Indoleglycerol phosphate <=> L-Tryptophan + D-Glyceraldehyde 3-phosphate + H2O (R02722, EC 4.2.1.20). Catalysed by tryptophan synthase alpha chain: trpA (PSJM300_18995); tryptophan synthase beta chain: PSJM300_18990.

Reaction sequence 6:
1) L-Glutamate => N-Acetyl-L-glutamate. Acetyl-CoA + L-Glutamate <=> CoA + N-Acetyl-L-glutamate (R00259, EC 2.3.1.1). Catalysed by glutamate N-acetyltransferase / amino-acid N-acetyltransferase: argJ (PSJM300_14660); amino-acid N-acetyltransferase: PSJM300_18480.
2) N-Acetyl-L-glutamate => N-Acetyl-L-glutamate 5-phosphate. ATP + N-Acetyl-L-glutamate <=> ADP + N-Acetyl-L-glutamate 5-phosphate (R02649, EC 2.7.2.8). Catalysed by acetylglutamate kinase: PSJM300_02285.
3) N-Acetyl-L-glutamate 5-phosphate => N-Acetyl-L-glutamate 5-semialdehyde. N-Acetyl-L-glutamate 5-semialdehyde + Orthophosphate + NADP+ <=> N-Acetyl-L-glutamate 5-phosphate + NADPH + H+ (R03443, EC 1.2.1.38). Catalysed by N-acetyl-gamma-glutamyl-phosphate reductase: argC (PSJM300_03020).
4) N-Acetyl-L-glutamate 5-semialdehyde => N-Acetylornithine. N-Acetylornithine + 2-Oxoglutarate <=> N-Acetyl-L-glutamate 5-semialdehyde + L-Glutamate (R02283, EC 2.6.1.11). Catalysed by acetylornithine/N-succinyldiaminopimelate aminotransferase: PSJM300_12230.
5) N-Acetylornithine => L-Ornithine. N-Acetylornithine + H2O <=> Acetate + L-Ornithine (R00669, EC 3.5.1.16). Catalysed by acetylornithine deacetylase: PSJM300_18485. Alternatively: N-Acetylornithine + L-Glutamate <=> L-Ornithine + N-Acetyl-L-glutamate (R02282, EC 2.3.1.35). Catalysed by glutamate N-acetyltransferase / amino-acid N-acetyltransferase: argJ.

Reaction sequence 7:
1) Glycerone phosphate <=> D-Glyceraldehyde 3-phosphate. D-Glyceraldehyde 3-phosphate <=> Glycerone phosphate (R01015, EC 5.3.1.1). Catalysed by triosephosphate isomerase (TIM): tpiA (PSJM300_15335).
2) D-Glyceraldehyde 3-phosphate <=> 3-Phospho-D-glyceroyl phosphate. D-Glyceraldehyde 3-phosphate + Orthophosphate + NAD+ <=> 3-Phospho-D-glyceroyl phosphate + NADH + H+ (R01061, EC 1.2.1.12). Catalysed by glyceraldehyde 3-phosphate dehydrogenase (phosphorylating): PSJM300_02380, PSJM300_12160, PSJM300_12565.
3) 3-Phospho-D-glyceroyl phosphate <=> 3-Phospho-D-glycerate. ATP + 3-Phospho-D-glycerate <=> ADP + 3-Phospho-D-glyceroyl phosphate (R01512, EC 2.7.2.3). Catalysed by phosphoglycerate kinase: pgk (PSJM300_01830).
4) 3-Phospho-D-glycerate <=> 2-Phospho-D-glycerate. 2-Phospho-D-glycerate <=> 3-Phospho-D-glycerate (R01518, EC 5.4.2.12). Catalysed by 2,3-bisphosphoglycerate-independent phosphoglycerate mutase: PSJM300_18180.
5) 2-Phospho-D-glycerate <=> Phosphoenolpyruvate. 2-Phospho-D-glycerate <=> Phosphoenolpyruvate + H2O (R00658, EC 4.2.1.11). Catalysed by enolase 1/2/3: eno (PSJM300_13895).
6) Phosphoenolpyruvate => Pyruvate. ATP + Pyruvate <=> ADP + Phosphoenolpyruvate (R00200, EC 2.7.1.40). Catalysed by pyruvate kinase: PSJM300_04375, PSJM300_14450.

Reaction sequence 8:
1) L-Aspartate => 4-Phospho-L-aspartate. Reaction R00480 (PSJM300_01230, PSJM300_06275), as in step 1 of reaction sequence 2.
2) 4-Phospho-L-aspartate => L-Aspartate 4-semialdehyde. Reaction R02291 (PSJM300_06985), as in step 2 of reaction sequence 2.
3) L-Aspartate 4-semialdehyde => L-Homoserine. L-Homoserine + NAD+ <=> L-Aspartate 4-semialdehyde + NADH + H+ (R01773, EC 1.1.1.3). Catalysed by homoserine dehydrogenase: PSJM300_04615. Alternatively: L-Homoserine + NADP+ <=> L-Aspartate 4-semialdehyde + NADPH + H+ (R01775, EC 1.1.1.3). Catalysed by homoserine dehydrogenase: PSJM300_04615.
4) L-Homoserine => O-Phospho-L-homoserine. ATP + L-Homoserine <=> ADP + O-Phospho-L-homoserine (R01771, EC 2.7.1.39). Catalysed by phosphoserine / homoserine phosphotransferase: thrH (PSJM300_11500); homoserine kinase type II: PSJM300_00680.
5) O-Phospho-L-homoserine => L-Threonine. O-Phospho-L-homoserine + H2O <=> L-Threonine + Orthophosphate (R01466, EC 4.2.3.1). Catalysed by threonine synthase: PSJM300_04620.

Reaction sequence 9:
1) D-Fructose 6-phosphate + D-Glyceraldehyde 3-phosphate <=> D-Erythrose 4-phosphate + D-Xylulose 5-phosphate (R01067, EC 2.2.1.1). Catalysed by transketolase: PSJM300_01820.
2) D-Erythrose 4-phosphate + D-Fructose 6-phosphate <=> Sedoheptulose 7-phosphate + D-Glyceraldehyde 3-phosphate. Sedoheptulose 7-phosphate + D-Glyceraldehyde 3-phosphate <=> D-Erythrose 4-phosphate + D-Fructose 6-phosphate (R08575, EC 2.2.1.2). Catalysed by transaldolase: PSJM300_08295.
3) Sedoheptulose 7-phosphate + D-Glyceraldehyde 3-phosphate <=> D-Ribose 5-phosphate + D-Xylulose 5-phosphate (R01641, EC 2.2.1.1). Catalysed by transketolase: PSJM300_01820.
4) D-Xylulose 5-phosphate <=> D-Ribulose 5-phosphate. D-Ribulose 5-phosphate <=> D-Xylulose 5-phosphate (R01529, EC 5.1.3.1). Catalysed by ribulose-phosphate 3-epimerase: PSJM300_03355.
5) D-Ribulose 5-phosphate <=> D-Ribose 5-phosphate. D-Ribose 5-phosphate <=> D-Ribulose 5-phosphate (R01056, EC 5.3.1.6). Catalysed by ribose 5-phosphate isomerase A: PSJM300_17645.

Reaction sequence 10:
1) 3-Phospho-D-glycerate <=> 3-Phosphonooxypyruvate. 3-Phospho-D-glycerate + NAD+ <=> 3-Phosphonooxypyruvate + NADH + H+ (R01513, EC 1.1.1.95). Catalysed by D-3-phosphoglycerate dehydrogenase / 2-oxoglutarate reductase: PSJM300_17690.
2) 3-Phosphonooxypyruvate <=> O-Phospho-L-serine. O-Phospho-L-serine + 2-Oxoglutarate <=> 3-Phosphonooxypyruvate + L-Glutamate (R04173, EC 2.6.1.52). Catalysed by phosphoserine aminotransferase: PSJM300_11170, PSJM300_11415.
3) O-Phospho-L-serine => L-Serine. O-Phospho-L-serine + H2O <=> L-Serine + Orthophosphate (R00582, EC 3.1.3.3). Catalysed by phosphoserine phosphatase: PSJM300_17315; phosphoserine / homoserine phosphotransferase: thrH.

Reaction sequence 11:
1) Chorismate <=> Prephenate (R01715, EC 5.4.99.5). Catalysed by chorismate mutase / prephenate dehydratase: PSJM300_11410.
2) Prephenate => Phenylpyruvate. Prephenate <=> Phenylpyruvate + H2O + CO2 (R01373, EC 4.2.1.51). Catalysed by chorismate mutase / prephenate dehydratase: PSJM300_11410.
3) Phenylpyruvate => L-Phenylalanine. L-Phenylalanine + 2-Oxoglutarate <=> Phenylpyruvate + L-Glutamate (R00694, EC 2.6.1.1, 2.6.1.57, 2.6.1.9). Catalysed by aspartate aminotransferase: PSJM300_16240; histidinol-phosphate aminotransferase: PSJM300_03890, PSJM300_11405; aromatic-amino-acid transaminase: PSJM300_07900.

Reaction sequence 12:
1) Chorismate => Prephenate. Reaction R01715 (PSJM300_11410), as in step 1 of reaction sequence 11.
2) Prephenate => L-Arogenate. Oxaloacetate + L-Arogenate <=> L-Aspartate + Prephenate (R01731, EC 2.6.1.57). Catalysed by aromatic-amino-acid transaminase: PSJM300_07900.
3) L-Arogenate => L-Tyrosine. L-Arogenate + NAD+ <=> L-Tyrosine + CO2 + NADH + H+ (R00732, EC 1.3.1.43). Catalysed by cyclohexadieny/prephenate dehydrogenase / 3-phosphoshikimate 1-carboxyvinyltransferase: PSJM300_11400.

Reaction sequence 13:
1) Oxaloacetate + Acetyl-CoA => Citrate. Citrate + CoA <=> Acetyl-CoA + H2O + Oxaloacetate (R00351, EC 2.3.3.1, 2.3.3.5). Catalysed by citrate synthase: gltA (PSJM300_13445); 2-methylcitrate synthase: PSJM300_11015.
2) Citrate => Isocitrate. Citrate <=> cis-Aconitate + H2O (R01325, EC 4.2.1.3). Catalysed by aconitate hydratase 2 / 2-methylisocitrate dehydratase: PSJM300_10960; aconitate hydratase A / 2-methylisocitrate dehydratase: PSJM300_11965. Then: Isocitrate <=> cis-Aconitate + H2O (R01900, EC 4.2.1.3). Catalysed by aconitate hydratase 2 / 2-methylisocitrate dehydratase: PSJM300_10960; aconitate hydratase A / 2-methylisocitrate dehydratase: PSJM300_11965. Alternatively: Citrate <=> Isocitrate (R01324, EC 4.2.1.3). Catalysed by aconitate hydratase 2 / 2-methylisocitrate dehydratase: PSJM300_10960; aconitate hydratase A / 2-methylisocitrate dehydratase: PSJM300_11965.
3) Isocitrate => 2-Oxoglutarate. Isocitrate + NADP+ <=> Oxalosuccinate + NADPH + H+ (R01899, EC 1.1.1.42). Catalysed by isocitrate dehydrogenase: PSJM300_11880, PSJM300_11885. Then: Oxalosuccinate <=> 2-Oxoglutarate + CO2 (R00268, EC 1.1.1.42). Catalysed by isocitrate dehydrogenase: PSJM300_11880, PSJM300_11885. Alternatively: Isocitrate + NADP+ <=> 2-Oxoglutarate + CO2 + NADPH + H+ (R00267, EC 1.1.1.42). Catalysed by isocitrate dehydrogenase: PSJM300_11880, PSJM300_11885.

Reaction sequence 14:
1) L-Glutamate => L-Glutamyl 5-phosphate. ATP + L-Glutamate <=> ADP + L-Glutamyl 5-phosphate (R00239, EC 2.7.2.11). Catalysed by glutamate 5-kinase: PSJM300_16500.
2) L-Glutamyl 5-phosphate => L-Glutamate 5-semialdehyde. L-Glutamate 5-semialdehyde + Orthophosphate + NADP+ <=> L-Glutamyl 5-phosphate + NADPH + H+ (R03313, EC 1.2.1.41). Catalysed by glutamate-5-semialdehyde dehydrogenase: proA (PSJM300_17225).
3) L-Glutamate 5-semialdehyde => (S)-1-Pyrroline-5-carboxylate. L-Glutamate 5-semialdehyde <=> (S)-1-Pyrroline-5-carboxylate + H2O (R03314). Non-enzymatic.
4) (S)-1-Pyrroline-5-carboxylate => L-Proline. L-Proline + NADP+ <=> (S)-1-Pyrroline-5-carboxylate + NADPH + H+ (R01251, EC 1.5.1.2). Catalysed by pyrroline-5-carboxylate reductase: PSJM300_01590.

Reaction sequence 15:
1) Carbamoyl phosphate + L-Ornithine => L-Citrulline. Carbamoyl phosphate + L-Ornithine <=> Orthophosphate + L-Citrulline (R01398, EC 2.1.3.3). Catalysed by ornithine carbamoyltransferase: PSJM300_11075, PSJM300_13075.
2) L-Citrulline + L-Aspartate => N-(L-Arginino)succinate. ATP + L-Citrulline + L-Aspartate <=> AMP + Diphosphate + N-(L-Arginino)succinate (R01954, EC 6.3.4.5). Catalysed by argininosuccinate synthase: PSJM300_04665.
3) N-(L-Arginino)succinate => L-Arginine + Fumarate. N-(L-Arginino)succinate <=> Fumarate + L-Arginine (R01086, EC 4.3.2.1). Catalysed by argininosuccinate lyase: PSJM300_02515, PSJM300_13030, PSJM300_14915.

Reaction sequence 16:
1) L-Serine => O-Acetyl-L-serine. L-Serine + Acetyl-CoA <=> O-Acetyl-L-serine + CoA (R00586, EC 2.3.1.30). Catalysed by serine O-acetyltransferase: PSJM300_08090, PSJM300_12835, PSJM300_12925.
2) O-Acetyl-L-serine + Hydrogen sulfide => L-Cysteine. O-Acetyl-L-serine + Hydrogen sulfide <=> L-Cysteine + Acetate (R00897, EC 2.5.1.47). Catalysed by cysteine synthase: PSJM300_08415.

Reaction sequence 17 (genes listed for only part of it):
1) L-Aspartate => 4-Phospho-L-aspartate. Reaction R00480 (PSJM300_01230, PSJM300_06275), as in step 1 of reaction sequence 2.
2) 4-Phospho-L-aspartate => L-Aspartate 4-semialdehyde. Reaction R02291 (PSJM300_06985), as in step 2 of reaction sequence 2.
3) L-Aspartate 4-semialdehyde => L-Homoserine. Reaction R01773 (PSJM300_04615), as in step 3 of reaction sequence 8. Alternatively: Reaction R01775 (PSJM300_04615), as in step 3 of reaction sequence 8.
4) L-Homoserine => O-Succinyl-L-homoserine. Succinyl-CoA + L-Homoserine <=> CoA + O-Succinyl-L-homoserine (R01777, EC 2.3.1.46). Catalysed by homoserine O-acetyltransferase/O-succinyltransferase: metX (PSJM300_01575).
5) O-Succinyl-L-homoserine => L-Cystathionine. Reaction R03260. No gene is listed for this step.
6) From the product of step 3: L-Homoserine => O-Phospho-L-homoserine. Reaction R01771 (thrH, PSJM300_00680), as in step 4 of reaction sequence 8.
7) O-Phospho-L-homoserine => L-Cystathionine. Reaction R13363. No gene is listed for this step.
8) L-Cystathionine => L-Homocysteine. Reaction R01286. No gene is listed for this step.
9) L-Homocysteine => L-Methionine. 5-Methyltetrahydrofolate + L-Homocysteine <=> Tetrahydrofolate + L-Methionine (R00946, EC 2.1.1.13). Catalysed by 5-methyltetrahydrofolate--homocysteine methyltransferase: metH (PSJM300_08985). Alternatively: 5-Methyltetrahydropteroyltri-L-glutamate + L-Homocysteine <=> Tetrahydropteroyltri-L-glutamate + L-Methionine (R04405, EC 2.1.1.14). Catalysed by 5-methyltetrahydropteroyltriglutamate--homocysteine methyltransferase: PSJM300_05610.

Reaction sequence 18:
1) Chorismate => Prephenate. Reaction R01715 (PSJM300_11410), as in step 1 of reaction sequence 11.
2) Prephenate => 3-(4-Hydroxyphenyl)pyruvate. Prephenate + NAD+ <=> 3-(4-Hydroxyphenyl)pyruvate + CO2 + NADH + H+ (R01728, EC 1.3.1.12). Catalysed by cyclohexadieny/prephenate dehydrogenase / 3-phosphoshikimate 1-carboxyvinyltransferase: PSJM300_11400.
3) 3-(4-Hydroxyphenyl)pyruvate => L-Tyrosine. L-Tyrosine + 2-Oxoglutarate <=> 3-(4-Hydroxyphenyl)pyruvate + L-Glutamate (R00734, EC 2.6.1.1, 2.6.1.57, 2.6.1.9). Catalysed by aspartate aminotransferase: PSJM300_16240; histidinol-phosphate aminotransferase: PSJM300_03890, PSJM300_11405; aromatic-amino-acid transaminase: PSJM300_07900.

Reaction sequence 19 (genes listed for only part of it):
1) Pyruvate => (R)-2-Methylmalate. Reaction R07399. No gene is listed for this step.
2) (R)-2-Methylmalate => 2-Methylmaleate. (R)-2-Methylmalate <=> 2-Methylmaleate + H2O (R03896, EC 4.2.1.35). Catalysed by 3-isopropylmalate/(R)-2-methylmalate dehydratase large subunit: PSJM300_06970; 3-isopropylmalate/(R)-2-methylmalate dehydratase small subunit: PSJM300_06975.
3) 2-Methylmaleate => D-erythro-3-Methylmalate. 2-Methylmaleate + H2O <=> D-erythro-3-Methylmalate (R03898, EC 4.2.1.35). Catalysed by 3-isopropylmalate/(R)-2-methylmalate dehydratase large subunit: PSJM300_06970; 3-isopropylmalate/(R)-2-methylmalate dehydratase small subunit: PSJM300_06975.
4) D-erythro-3-Methylmalate => 2-Oxobutanoate. 2-Oxobutanoate + CO2 + NADH + H+ <=> D-erythro-3-Methylmalate + NAD+ (R00994, EC 1.1.1.85). Catalysed by 3-isopropylmalate dehydrogenase: PSJM300_06980.

Further reactions:
  N-Acetyl-L-citrulline => L-Citrulline. N-Acetyl-L-citrulline + H2O <=> Acetate + L-Citrulline (R09107, EC 3.5.1.16). Catalysed by acetylornithine deacetylase: PSJM300_18485.
  L-2-Amino-6-oxoheptanedioate => meso-2,6-Diaminoheptanedioate. meso-2,6-Diaminoheptanedioate + NADP+ + H2O <=> L-2-Amino-6-oxoheptanedioate + Ammonia + NADPH + H+ (R02755, EC 1.4.1.16). Catalysed by diaminopimelate dehydrogenase: PSJM300_13000.
  L-Threonine => 2-Oxobutanoate. L-Threonine <=> 2-Oxobutanoate + Ammonia (R00996, EC 4.3.1.19). Catalysed by threonine dehydratase: PSJM300_17640.
  L-Methionine => S-Adenosyl-L-methionine. Orthophosphate + Diphosphate + S-Adenosyl-L-methionine <=> ATP + L-Methionine + H2O (R00177, EC 2.5.1.6). Catalysed by S-adenosylmethionine synthetase: PSJM300_01795.
  D-Fructose 1,6-bisphosphate <=> D-Glyceraldehyde 3-phosphate. D-Fructose 1,6-bisphosphate <=> Glycerone phosphate + D-Glyceraldehyde 3-phosphate (R01068, EC 4.1.2.13). Catalysed by fructose-bisphosphate aldolase, class II: PSJM300_01845.
  L-Arogenate => L-Phenylalanine. L-Arogenate <=> L-Phenylalanine + H2O + CO2 (R00691, EC 4.2.1.51). Catalysed by chorismate mutase / prephenate dehydratase: PSJM300_11410.
  D-Ribose 5-phosphate => 5-Phospho-alpha-D-ribose 1-diphosphate. ATP + D-Ribose 5-phosphate <=> AMP + 5-Phospho-alpha-D-ribose 1-diphosphate (R01049, EC 2.7.6.1). Catalysed by ribose-phosphate pyrophosphokinase: PSJM300_14765.
  L-Aspartate 4-semialdehyde => L-2,4-Diaminobutanoate. L-Glutamate + L-Aspartate 4-semialdehyde <=> 2-Oxoglutarate + L-2,4-Diaminobutanoate (R06977, EC 2.6.1.76). Catalysed by diaminobutyrate-2-oxoglutarate transaminase: PSJM300_01245.
  Pyruvate => Oxaloacetate. ATP + Pyruvate + HCO3- <=> ADP + Orthophosphate + Oxaloacetate (R00344, EC 6.4.1.1). Catalysed by pyruvate carboxylase subunit A: PSJM300_01275; pyruvate carboxylase subunit B: PSJM300_01280.
  3-Methyl-2-oxobutanoic acid => alpha-Isopropylmalate. alpha-Isopropylmalate + CoA <=> Acetyl-CoA + 3-Methyl-2-oxobutanoic acid + H2O (R01213, EC 2.3.3.13). Catalysed by 2-isopropylmalate synthase: PSJM300_12965, PSJM300_14965.
  alpha-Isopropylmalate => (2R,3S)-3-Isopropylmalate. (2R,3S)-3-Isopropylmalate <=> alpha-Isopropylmalate (R10170, EC 4.2.1.33). Catalysed by 3-isopropylmalate/(R)-2-methylmalate dehydratase large subunit: PSJM300_06970; 3-isopropylmalate/(R)-2-methylmalate dehydratase small subunit: PSJM300_06975.
  (2R,3S)-3-Isopropylmalate => 4-Methyl-2-oxopentanoate. (2R,3S)-3-Isopropylmalate + NAD+ <=> 4-Methyl-2-oxopentanoate + CO2 + NADH + H+ (R10052, EC 1.1.1.85). Catalysed by 3-isopropylmalate dehydrogenase: PSJM300_06980.
  L-Aspartate <=> Oxaloacetate. L-Aspartate + 2-Oxoglutarate <=> Oxaloacetate + L-Glutamate (R00355, EC 2.6.1.1). Catalysed by aspartate aminotransferase: PSJM300_16240.
  L-Aspartate => L-Asparagine. ATP + L-Aspartate + L-Glutamine + H2O <=> AMP + Diphosphate + L-Asparagine + L-Glutamate (R00578, EC 6.3.5.4). Catalysed by asparagine synthase (glutamine-hydrolysing): PSJM300_06520, PSJM300_10765.
  L-Glutamate => L-Glutamine. ATP + L-Glutamate + Ammonia <=> ADP + Orthophosphate + L-Glutamine (R00253, EC 6.3.1.2). Catalysed by glutamine synthetase: PSJM300_17780, PSJM300_18625, PSJM300_18635.
  L-Glutamine => L-Glutamate. 2 L-Glutamate + NADP+ <=> L-Glutamine + 2-Oxoglutarate + NADPH + H+ (R00114, EC 1.4.1.13). Catalysed by glutamate synthase (NADPH) large chain: gltB (PSJM300_02745); glutamate synthase (NADPH) small chain: gltD (PSJM300_02750).
  L-Threonine <=> Glycine. L-Threonine <=> Glycine + Acetaldehyde (R00751, EC 4.1.2.48). Catalysed by threonine aldolase: PSJM300_09740.
  Glycine <=> L-Serine. 5,10-Methylenetetrahydrofolate + Glycine + H2O <=> Tetrahydrofolate + L-Serine (R00945, EC 2.1.2.1). Catalysed by glycine hydroxymethyltransferase: glyA (PSJM300_12225), glyA (PSJM300_16610).
  L-Serine => Pyruvate. L-Serine <=> Pyruvate + Ammonia (R00220, EC 4.3.1.17, 4.3.1.19). Catalysed by L-serine dehydratase: PSJM300_16215; threonine dehydratase: PSJM300_17640.
  2-Oxoglutarate <=> L-Glutamate. L-Alanine + 2-Oxoglutarate <=> Pyruvate + L-Glutamate (R00258, EC 2.6.1.2). Catalysed by alanine-synthesizing transaminase: PSJM300_06085.
  (S)-1-Pyrroline-5-carboxylate => L-Proline. L-Proline + NAD+ <=> (S)-1-Pyrroline-5-carboxylate + NADH + H+ (R01248, EC 1.5.1.2). Catalysed by pyrroline-5-carboxylate reductase: PSJM300_01590.
  O-Phospho-L-serine => L-Cysteine. O-Phospho-L-serine + Hydrogen sulfide <=> L-Cysteine + Orthophosphate (R07274, EC 2.5.1.47). Catalysed by cysteine synthase: PSJM300_08415.
  L-Phenylalanine => L-Tyrosine. Tetrahydrobiopterin + L-Phenylalanine + Oxygen <=> Dihydrobiopterin + L-Tyrosine + H2O (R01795, EC 1.14.16.1). Catalysed by phenylalanine-4-hydroxylase: phhA (PSJM300_16230).
  O-Acetyl-L-serine => S-Sulfo-L-cysteine. O-Acetyl-L-serine + Thiosulfate <=> S-Sulfo-L-cysteine + Acetate (R03132, EC 2.5.1.144). Catalysed by S-sulfo-L-cysteine synthase (O-acetyl-L-serine-dependent): cysM (PSJM300_12400).
  L-Histidinol => L-Histidine. L-Histidinol + 2 NAD+ + H2O <=> L-Histidine + 2 NADH + 2 H+ (R01158, EC 1.1.1.23). Catalysed by histidinol dehydrogenase: hisD.
  L-Leucine <=> 4-Methyl-2-oxopentanoate. L-Leucine + 2-Oxoglutarate <=> 4-Methyl-2-oxopentanoate + L-Glutamate (R01090, EC 2.6.1.42). Catalysed by branched-chain amino acid aminotransferase: PSJM300_02135.

Name of this pathway: Biosynthesis of amino acids - Stutzerimonas stutzeri DSM 10701
KEGG pathway psj01230
Class: Pathway map

This map presents a modular architecture of the biosynthesis pathways of twenty amino acids, which may be viewed as consisting of the core part and its extensions. The core part is the KEGG module for conversion of three-carbon compounds from glyceraldehyde-3P to pyruvate, together with the pathways around serine and glycine. This KEGG module is the most conserved one in the KEGG MODULE database and is found in almost all the completely sequenced genomes. The extensions are the pathways containing the reaction modules RM001, RM033, RM032, and RM002 for biosynthesis of branched-chain amino acids (left) and basic amino acids (bottom), and the pathways for biosynthesis of histidine and aromatic amino acids (top right). It is interesting to note that the so-called essential amino acids that cannot be synthesized in human and other organisms generally appear in these extensions. Furthermore, the bottom extension of basic amino acids appears to be most divergent containing multiple pathways for lysine biosynthesis and multiple gene sets for arginine biosynthesis.

Modules complete in this genome:
  Lysine biosynthesis, DAP dehydrogenase pathway, aspartate => lysine (M00526)
  Valine/isoleucine biosynthesis, pyruvate => valine / 2-oxobutanoate => isoleucine (M00019)
  Serine biosynthesis, glycerate-3P => serine (M00020)
  Cysteine biosynthesis, serine => cysteine (M00021)
  Shikimate pathway, phosphoenolpyruvate + erythrose-4P => chorismate (M00022)
  Tryptophan biosynthesis, chorismate => tryptophan (M00023)
  Phenylalanine biosynthesis, chorismate => phenylpyruvate => phenylalanine (M00024)
  Histidine biosynthesis, PRPP => histidine (M00026)
  Ornithine biosynthesis, glutamate => ornithine (M00028)
  Ectoine biosynthesis, aspartate => ectoine (M00033)
  Tyrosine biosynthesis, chorismate => arogenate => tyrosine (M00040)
  Citrate cycle, first carbon oxidation, oxaloacetate => 2-oxoglutarate (M00010)
  Glycolysis, core module involving three-carbon compounds (M00002)
  PRPP biosynthesis, ribose-5P => PRPP (M00005)
  Pentose phosphate pathway, non-oxidative phase, fructose-6P => ribose-5P (M00007)
  Proline biosynthesis, glutamate => proline (M00015)
  Lysine biosynthesis, succinyl-DAP pathway, aspartate => lysine (M00016)
  Threonine biosynthesis, aspartate => homoserine => threonine (M00018)
  Isoleucine biosynthesis, threonine => 2-oxobutanoate => isoleucine (M00570)
  Leucine biosynthesis, 2-oxoisovalerate => 2-oxoisocaproate (M00432)
  Arginine biosynthesis, ornithine => arginine (M00844)
